C_beijerinckii_13821 (DriesClose/Validation-PaRMMoSaHN): 4-sulfocatechol degradation
Organism: an organism or community that the file does not name
3 reactions.

1. 3-oxoadipate:NAD+ oxidoreductase (rxn02141_c0), EC 1.3.1.32
   H+ + NADH + Maleylacetate -> NAD + 3-Oxoadipate  (cytosol)

2. 3-oxoadipate:NADP+ oxidoreductase (rxn02142_c0), EC 1.3.1.32
   H+ + NADPH + Maleylacetate -> NADP + 3-Oxoadipate  (cytosol)

3. maleylacetate reductase (rxn16086_c0), EC 1.3.1.32
   H+ + NADH + 5-Methylmaleylacetate -> NAD + 2-Methyl-3-oxoadipate  (cytosol)